Reactions with no subsystem in Lactiplantibacillus plantarum (part 2 of 2)
Subsystem of Lactobacillus plantarum strain I08 (Tjmoutinho/Lactobacillus), a genome-scale metabolic model of Lactiplantibacillus plantarum. It holds 282 reactions and 247 genes.

142. 12-methyl-tetra-decanoyl-ACP:malonyl-[acyl-carrier-protein] C-acyltransferase (decarboxylating) (rxn05379_c), EC 2.3.1.0
   Malonyl-acyl-carrierprotein- + 12-methyl-tetra-decanoyl-ACP -> CO2 + ACP + 14-methyl-3-oxo-hexa-decanoyl-ACP  (cytosol)
   Genes: (1590_._340_._peg_._671 or 1590_._340_._peg_._890) and 1590_._340_._peg_._675

143. 14-methyl-3-oxo-hexa-decanoyl-ACP:NADP+ oxidoreductase (rxn05380_c), EC 1.1.1.0
   NADPH + H+ + 14-methyl-3-oxo-hexa-decanoyl-ACP -> NADP + 14-methyl-3-hydroxy-hexa-decanoyl-ACP  (cytosol)

144. 14-methyl-3-hydroxy-hexa-decanoyl-ACP hydro-lyase (rxn05381_c), EC 4.2.1.0
   14-methyl-3-hydroxy-hexa-decanoyl-ACP -> H2O + 14-methyl-trans-hexa-dec-2-enoyl-ACP  (cytosol)

145. 14-methyl-trans-hexa-dec-2-enoyl-ACP:NAD+ oxidoreductase (A-specific) (rxn05438_c), EC 1.3.1.0
   NADH + H+ + 14-methyl-trans-hexa-dec-2-enoyl-ACP -> NAD + 14-methyl-hexa-decanoyl-ACP  (cytosol)
   Genes: 1590_._340_._peg_._681

146. DNA replication (rxn13783_c)
   -> DNA replication  (cytosol)
   Genes: 1590_._340_._peg_._1147 and 1590_._340_._peg_._1154 and 1590_._340_._peg_._1155 and 1590_._340_._peg_._1164 and 1590_._340_._peg_._1397 and 1590_._340_._peg_._229 and 1590_._340_._peg_._230 and 1590_._340_._peg_._233 and 1590_._340_._peg_._234 and 1590_._340_._peg_._2354 and 1590_._340_._peg_._236 and 1590_._340_._peg_._2734 and 1590_._340_._peg_._2735 and 1590_._340_._peg_._2742 and 1590_._340_._peg_._531 and 1590_._340_._peg_._622 and 1590_._340_._peg_._638 and 1590_._340_._peg_._930 and 1590_._340_._peg_._936

147. ATP:guanidinoethyyl-methyl-phosphate phosphotransferase (rxn03046_c), EC 2.7.3.7
   ATP + Guanidinoethyl methyl phosphate <-> ADP + H+ + N'-Phosphoguanidinoethyl methyl phosphate  (cytosol)
   Genes: 1590_._340_._peg_._2110

148. ATP:D-ribose-5-phosphate 1-phosphotransferase (rxn00771_c), EC 2.7.1.18
   ATP + H+ + ribose-5-phosphate <-> ADP + Ribose 1,5-bisphosphate  (cytosol)
   Genes: 1590_._340_._peg_._2545

149. isopentadecanoyl-lipoteichoic acid synthesis (n=24), linked, glucose substituted (rxn10304_c), EC 2.4.1.52
   24 UDP-glucose + Isopentadecanoyllipoteichoic acid (n=24), linked, unsubstituted <-> 24 UDP + Isopentadecanoyllipoteichoic acid (n=24), linked, glucose substituted  (cytosol)
   Genes: 1590_._340_._peg_._1632 or 1590_._340_._peg_._1633 or 1590_._340_._peg_._1634 or 1590_._340_._peg_._3071

150. isohexadecanoyl-phosphatidate cytidylyltransferase (rxn10225_c), EC 2.7.7.41
   CTP + 1,2-diisohexadecanoyl-sn-glycerol 3-phosphate <-> PPi + H+ + CDP-1,2-diisohexadecanoylglycerol  (cytosol)
   Genes: 1590_._340_._peg_._1032

151. rxn03463 (rxn03463_c), EC 2.4.99.8
   CMP-N-acetylneuraminate + GT1a <-> CMP + H+ + GQ1  (cytosol)
   Genes: 1590_._340_._peg_._610

152. Lactose galactohydrolase (rxn00816_c), EC 3.2.1.108, 3.2.1.23
   H2O + LACT <-> D-Glucose + Galactose  (cytosol)
   Genes: 1590_._340_._peg_._85 or 1590_._340_._peg_._72 or 1590_._340_._peg_._86 or 1590_._340_._peg_._72

153. Maltodextrin glucosidase (maltopentaose) (rxn08934_c)
   H2O + Maltopentaose <-> D-Glucose + Maltotetraose  (cytosol)
   Genes: 1590_._340_._peg_._374 or 1590_._340_._peg_._388 or 1590_._340_._peg_._391

154. Maltodextrin glucosidase (maltohexaose) (rxn08935_c)
   H2O + Maltohexaose <-> D-Glucose + Maltopentaose  (cytosol)
   Genes: 1590_._340_._peg_._374 or 1590_._340_._peg_._388 or 1590_._340_._peg_._391

155. Maltodextrin glucosidase (maltotetraose) (rxn08933_c)
   H2O + Maltotetraose <-> D-Glucose + Amylotriose  (cytosol)
   Genes: 1590_._340_._peg_._374 or 1590_._340_._peg_._388 or 1590_._340_._peg_._391

156. D-glucose aldose-ketose-isomerase (rxn00223_c), EC 5.3.1.5
   D-Glucose <-> D-Fructose  (cytosol)
   Genes: 1590_._340_._peg_._3147

157. ATP:D-fructose 6-phosphotransferase (rxn00547_c), EC 2.7.1.1, 2.7.1.4
   ATP + D-Fructose <-> ADP + H+ + D-fructose-6-phosphate  (cytosol)
   Genes: 1590_._340_._peg_._181 or 1590_._340_._peg_._1818 or 1590_._340_._peg_._384

158. ITP:D-fructose-6-phosphate 1-phosphotransferase (rxn00557_c), EC 2.7.1.11
   ITP + D-fructose-6-phosphate <-> H+ + IDP + D-fructose-1,6-bisphosphate  (cytosol)
   Genes: 1590_._340_._peg_._1547 or 1590_._340_._peg_._1650

159. UTP:D-fructose-6-phosphate 1-phosphotransferase (rxn00556_c), EC 2.7.1.11
   UTP + D-fructose-6-phosphate <-> UDP + H+ + D-fructose-1,6-bisphosphate  (cytosol)
   Genes: 1590_._340_._peg_._1547 or 1590_._340_._peg_._1650

160. ADP:D-fructose-6-phosphate 1-phosphotransferase (rxn04043_c), EC 2.7.1.146
   ADP + D-fructose-6-phosphate <-> AMP + 2 H+ + D-fructose-1,6-bisphosphate  (cytosol)
   Genes: 1590_._340_._peg_._203 or 1590_._340_._peg_._2630

161. CTP:D-fructose-6-phosphate 1-phosphotransferase (rxn00554_c), EC 2.7.1.11
   CTP + D-fructose-6-phosphate <-> H+ + CDP + D-fructose-1,6-bisphosphate  (cytosol)
   Genes: 1590_._340_._peg_._1547 or 1590_._340_._peg_._1650

162. D-Mannitol-1-phosphate:NAD+ 5-oxidoreductase (rxn00546_c), EC 1.1.1.17
   NAD + D-mannitol-1-phosphate <-> NADH + H+ + D-fructose-6-phosphate  (cytosol)
   Genes: 1590_._340_._peg_._426 or 1590_._340_._peg_._426

163. D-mannose-6-phosphate aldose-ketose-isomerase (rxn00559_c), EC 5.3.1.8
   D-mannose-6-phosphate <-> D-fructose-6-phosphate  (cytosol)
   Genes: 1590_._340_._peg_._2548

164. D-glucose-6-phosphate aldose-ketose-isomerase (rxn00558_c), EC 5.3.1.9
   D-glucose-6-phosphate <-> D-fructose-6-phosphate  (cytosol)
   Genes: 1590_._340_._peg_._3147

165. Maltodextrin glucosidase (maltoheptaose) (rxn08936_c)
   H2O + Maltoheptaose <-> D-Glucose + Maltohexaose  (cytosol)
   Genes: 1590_._340_._peg_._374 or 1590_._340_._peg_._388 or 1590_._340_._peg_._391

166. Gal-beta1->3GalNAc-beta1->4Gal-beta1->4Glc-beta1->1'Cer galactohydrolase (rxn03462_c), EC 3.2.1.23
   H2O + GA1 <-> Galactose + GA2  (cytosol)
   Genes: 1590_._340_._peg_._72

167. ATP:nucleoside-phosphate phosphotransferase (rxn05814_c), EC 2.7.4.4
   ATP + Nucleoside phosphate <-> ADP + NDP  (cytosol)
   Genes: 1590_._340_._peg_._619

168. myristoyl-lipoteichoic acid synthesis (n=24), unlinked, D-alanine substituted (rxn10317_c)
   24 ATP + 24 D-Alanine + Myristoyllipoteichoic acid (n=24), linked, unsubstituted -> 24 PPi + 24 AMP + 50 H+ + Myristoyllipoteichoic acid (n=24), linked, D-alanine substituted  (cytosol)
   Genes: 1590_._340_._peg_._1062

169. L-Serine hydro-lyase (adding homocysteine) (rxn00953_c), EC 4.2.1.22
   L-Serine + Homocysteine <-> H2O + Cystathionine  (cytosol)
   Genes: 1590_._340_._peg_._445 or 1590_._340_._peg_._445

170. CDP-diacylglycerol synthetase (n-C14:1) (rxn08308_c), EC 2.7.7.41
   CTP + 1,2-ditetradec-7-enoyl-sn-glycerol 3-phosphate <-> PPi + H+ + CDP-1,2-ditetradec-7-enoylglycerol  (cytosol)
   Genes: 1590_._340_._peg_._1032

171. NADH dehydrogenase (menaquinone-8 & 0 protons) (rxn08971_c), EC 1.6.5.3
   NADH + H+ + Menaquinone 8 -> NAD + Menaquinol 8  (cytosol)
   Genes: 1590_._340_._peg_._494

172. quinone reductase (rxn08976_c), EC 1.6.5.2, 1.6.5.3
   NADH + H+ + 2-Demethylmenaquinone 8 -> NAD + 2-Demethylmenaquinol 8  (cytosol)
   Genes: 1590_._340_._peg_._494

173. rxn03185 (rxn03185_c), EC 2.4.99.8
   CMP-N-acetylneuraminate + GD1a <-> CMP + H+ + GT1b  (cytosol)
   Genes: 1590_._340_._peg_._610

174. rxn02687 (rxn02687_c), EC 1.1.1.379, 1.2.1.-
   NAD + (R)-Mandelate <-> NADH + H+ + Benzoylformate  (cytosol)
   Genes: 1590_._340_._peg_._2698

175. ATP:sedoheptulose 1-phosphotransferase (rxn02703_c), EC 2.7.1.3
   ATP + Volemulose <-> ADP + Sedoheptulose 1-phosphate  (cytosol)
   Genes: 1590_._340_._peg_._2170

176. reduced-riboflavin:NAD+ oxidoreductase (rxn08521_c), EC 1.5.1.30, 1.5.1.41
   NADH + 2 H+ + Riboflavin <-> NAD + Reduced riboflavin  (cytosol)
   Genes: 1590_._340_._peg_._607

177. 2-Acetolactate carboxy-lyase (rxn02113_c), EC 4.1.1.5
   H+ + ALCTT -> CO2 + ACTN  (cytosol)
   Genes: 1590_._340_._peg_._1052

178. NAD kinase (dTTP) (rxn10060_c), EC 2.7.1.23
   NAD + TTP <-> NADP + H+ + dTDP  (cytosol)
   Genes: 1590_._340_._peg_._1476

179. methionyl aminopeptidase (rxn12638_c)
   H2O + gly-pro-L -> Glycine + L-Proline  (cytosol)
   Genes: 1590_._340_._peg_._446 or 1590_._340_._peg_._603

180. isotetradecanoyl-phosphatidate cytidylyltransferase (rxn10222_c), EC 2.7.7.41
   CTP + 1,2-diisotetradecanoyl-sn-glycerol 3-phosphate <-> PPi + H+ + CDP-1,2-diisotetradecanoylglycerol  (cytosol)
   Genes: 1590_._340_._peg_._1032

181. lactate oxidation (rxn08792_c), EC 1.1.2.3
   L-Lactate + Ubiquinone-8 -> Pyruvate + Ubiquinol-8  (cytosol)
   Genes: 1590_._340_._peg_._1617 or 1590_._340_._peg_._2518 or 1590_._340_._peg_._2772 or 1590_._340_._peg_._2844 or 1590_._340_._peg_._3137

182. 2-Acetolactate pyruvate-lyase (carboxylating) (rxn02185_c), EC 2.2.1.6
   TPP + ALCTT <-> Pyruvate + 2-Hydroxyethyl-ThPP  (cytosol)
   Genes: 1590_._340_._peg_._1542

183. Biuret amidohydrolase (rxn03848_c), EC 3.5.1.84
   H2O + H+ + Biuret <-> CO2 + NH3 + Urea  (cytosol)
   Genes: 1590_._340_._peg_._1189 or 1590_._340_._peg_._1419

184. D-ribose aldose-ketose-isomerase (rxn00798_c), EC 5.3.1.20
   D-Ribose <-> D-Ribulose  (cytosol)
   Genes: 1590_._340_._peg_._658

185. isopentadecanoyl-lipoteichoic acid synthesis (n=24), unlinked, D-alanine substituted (rxn10322_c)
   24 ATP + 24 D-Alanine + Isopentadecanoyllipoteichoic acid (n=24), linked, unsubstituted -> 24 PPi + 24 AMP + 48 H+ + Isopentadecanoyllipoteichoic acid (n=24), linked, D-alanine substituted  (cytosol)
   Genes: 1590_._340_._peg_._1062

186. 14-methyl-trans-pentadec-2-enoyl-ACP:NAD+ oxidoreductase (A-specific) (rxn05450_c), EC 1.3.1.0
   NADH + H+ + 14-methyl-trans-pentadec-2-enoyl-ACP -> NAD + 14-methyl-pentadecanoyl-ACP  (cytosol)
   Genes: 1590_._340_._peg_._681

187. Undecaprenyl-diphospho-N-acetylmuramoyl-(N-acetylglucosamine)- (rxn03406_c), EC 6.3.1.2
   ATP + NH3 + Undecaprenyl-diphospho-N-acetylmuramoyl-(N-acetylglucosamine)-L-alanyl-D-glutamyl-L-lysyl-D-alanyl-D-alanine -> ADP + Phosphate + H+ + Undecaprenyl-diphospho-N-acetylmuramoyl-(N-acetylglucosamine)-L-alanyl-D-glutaminyl-L-lysyl-D-alanyl-D-alanine  (cytosol)
   Genes: 1590_._340_._peg_._591

188. 10-methyl-trans-undec-2-enoyl-ACP:NAD+ oxidoreductase (A-specific) (rxn05448_c), EC 1.3.1.0
   NADH + H+ + 10-methyl-trans-undec-2-enoyl-ACP -> NAD + 10-methyl-undecanoyl-ACP  (cytosol)
   Genes: 1590_._340_._peg_._681

189. 10-methyl-undecanoyl-ACP:malonyl-[acyl-carrier-protein] C-acyltransferase (decarboxylating) (rxn05425_c), EC 2.3.1.0
   Malonyl-acyl-carrierprotein- + 10-methyl-undecanoyl-ACP -> CO2 + ACP + 12-methyl-3-oxo-tridecanoyl-ACP  (cytosol)
   Genes: (1590_._340_._peg_._671 or 1590_._340_._peg_._890) and 1590_._340_._peg_._675

190. 6-methyl-trans-hept-2-enoyl-ACP:NAD+ oxidoreductase (A-specific) (rxn05446_c), EC 1.3.1.0
   NADH + H+ + 6-methyl-trans-hept-2-enoyl-ACP -> NAD + 6-methyl-heptanoyl-ACP  (cytosol)
   Genes: 1590_._340_._peg_._681

191. 6-methyl-heptanoyl-ACP:malonyl-[acyl-carrier-protein] C-acyltransferase (decarboxylating) (rxn05417_c), EC 2.3.1.0
   Malonyl-acyl-carrierprotein- + 6-methyl-heptanoyl-ACP -> CO2 + ACP + 8-methyl-3-oxo-nonanoyl-ACP  (cytosol)
   Genes: (1590_._340_._peg_._671 or 1590_._340_._peg_._890) and 1590_._340_._peg_._675

192. guanylate kinase (GMP:dATP) (rxn09562_c)
   H+ + dATP + GMP <-> GDP + dADP  (cytosol)
   Genes: 1590_._340_._peg_._619

193. rxn03282 (rxn03282_c), EC 1.1.1.1
   NAD + 5beta-Cholestane-3alpha,7alpha,26-triol <-> NADH + H+ + 3alpha,7alpha-Dihydroxy-5beta-cholestan-26-al  (cytosol)
   Genes: 1590_._340_._peg_._1290 or 1590_._340_._peg_._2041 or 1590_._340_._peg_._205 or 1590_._340_._peg_._511 or 1590_._340_._peg_._666

194. Isomaltose 6-alpha-D-glucanohydrolase (rxn01259_c), EC 3.2.1.10
   H2O + Brachiose -> 2 D-Glucose  (cytosol)
   Genes: 1590_._340_._peg_._374 or 1590_._340_._peg_._388 or 1590_._340_._peg_._391

195. RNA transcription (rxn13784_c)
   -> RNA transcription  (cytosol)
   Genes: 1590_._340_._peg_._1039 and 1590_._340_._peg_._1093 and 1590_._340_._peg_._1553 and 1590_._340_._peg_._1554 and 1590_._340_._peg_._1584 and 1590_._340_._peg_._227 and 1590_._340_._peg_._259 and 1590_._340_._peg_._260 and 1590_._340_._peg_._637

196. farnesyl-diphosphate:farnesyl-diphosphate farnesyltransferase (4,4'-diapophytoene forming) (rxn11684_c), EC 2.5.1.96
   2 PPi + 2 H+ + Dehydrosqualene -> 2 Farnesyldiphosphate  (cytosol)
   Genes: 1590_._340_._peg_._1845

197. N-Methylhexanamide amidohydrolase (rxn02584_c), EC 3.5.1.39
   H2O + N-Methylhexanamide <-> Methanamine + Hexanoate  (cytosol)
   Genes: 1590_._340_._peg_._2909

198. CDP-diacylglycerol synthetase (n-C12:0) (rxn08306_c), EC 2.7.7.41
   CTP + 1,2-didodecanoyl-sn-glycerol 3-phosphate <-> PPi + H+ + CDP-1,2-didodecanoylglycerol  (cytosol)
   Genes: 1590_._340_._peg_._1032

199. alpha-D-Hexose 1-phosphate 1,6-phosphomutase (rxn02379_c), EC 5.4.2.2
   alpha-D-Hexose 1-phosphate <-> alpha-D-Hexose 6-phosphate  (cytosol)
   Genes: 1590_._340_._peg_._254 or 1590_._340_._peg_._281

200. aldehyde dehydrogenase (aminoacetaldehyde, NAD) (rxn05735_c)
   H2O + NAD + Aminoacetaldehyde -> NADH + Glycine + 2 H+  (cytosol)
   Genes: 1590_._340_._peg_._267

201. Acetyl-CoA:maltose O-acetyltransferase (rxn01133_c), EC 2.3.1.79
   Acetyl-CoA + Maltose -> CoA + Acetyl-maltose  (cytosol)
   Genes: 1590_._340_._peg_._137

202. isotetradecanoyl-lipoteichoic acid synthesis (n=24), unlinked, D-alanine substituted (rxn10321_c)
   24 ATP + 24 D-Alanine + Isotetradecanoyllipoteichoic acid (n=24), linked, unsubstituted -> 24 PPi + 24 AMP + 48 H+ + Isotetradecanoyllipoteichoic acid (n=24), linked, D-alanine substituted  (cytosol)
   Genes: 1590_._340_._peg_._1062

203. aminopeptidase (rxn12643_c), EC 3.4.13.18
   H2O + Ala-Leu -> L-Alanine + L-Leucine  (cytosol)
   Genes: 1590_._340_._peg_._446 or 1590_._340_._peg_._603

204. Secondary_alcohol:NAD+ oxidoreductase (rxn05872_c), EC 1.1.1.1
   NAD + Secondary alcohol <-> NADH + H+ + Ketone  (cytosol)
   Genes: 1590_._340_._peg_._1290 or 1590_._340_._peg_._2041 or 1590_._340_._peg_._205 or 1590_._340_._peg_._511 or 1590_._340_._peg_._666

205. myristoyl-lipoteichoic acid synthesis (n=24), linked, glucose substituted (rxn10299_c), EC 2.4.1.52
   24 UDP-glucose + Myristoyllipoteichoic acid (n=24), linked, unsubstituted <-> 24 UDP + Myristoyllipoteichoic acid (n=24), linked, glucose substituted  (cytosol)
   Genes: 1590_._340_._peg_._1632 or 1590_._340_._peg_._1633 or 1590_._340_._peg_._1634 or 1590_._340_._peg_._3071

206. Protein biosynthesis (rxn13782_c)
   -> Protein biosynthesis  (cytosol)
   Genes: (1590_._340_._peg_._1499 or 1590_._340_._peg_._735) and (1590_._340_._peg_._1548 or 1590_._340_._peg_._2197) and (1590_._340_._peg_._580 or 1590_._340_._peg_._913) and 1590_._340_._peg_._1027 and 1590_._340_._peg_._1075 and 1590_._340_._peg_._1076 and 1590_._340_._peg_._1083 and 1590_._340_._peg_._1090 and 1590_._340_._peg_._1091 and 1590_._340_._peg_._1395 and 1590_._340_._peg_._1396 and 1590_._340_._peg_._1447 and 1590_._340_._peg_._1470 and 1590_._340_._peg_._1556 and 1590_._340_._peg_._1557 and 1590_._340_._peg_._1559 and 1590_._340_._peg_._1560 and 1590_._340_._peg_._1561 and 1590_._340_._peg_._1562 and 1590_._340_._peg_._1563 and 1590_._340_._peg_._1564 and 1590_._340_._peg_._1565 and 1590_._340_._peg_._1566 and 1590_._340_._peg_._1567 and 1590_._340_._peg_._1568 and 1590_._340_._peg_._1569 and 1590_._340_._peg_._1570 and 1590_._340_._peg_._1571 and 1590_._340_._peg_._1572 and 1590_._340_._peg_._1573 and 1590_._340_._peg_._1574 and 1590_._340_._peg_._1575 and 1590_._340_._peg_._1576 and 1590_._340_._peg_._1577 and 1590_._340_._peg_._1578 and 1590_._340_._peg_._1582 and 1590_._340_._peg_._1583 and 1590_._340_._peg_._1585 and 1590_._340_._peg_._1597 and 1590_._340_._peg_._1598 and 1590_._340_._peg_._1638 and 1590_._340_._peg_._1748 and 1590_._340_._peg_._2095 and 1590_._340_._peg_._2189 and 1590_._340_._peg_._2225 and 1590_._340_._peg_._2244 and 1590_._340_._peg_._228 and 1590_._340_._peg_._235 and 1590_._340_._peg_._2357 and 1590_._340_._peg_._2358 and 1590_._340_._peg_._2359 and 1590_._340_._peg_._237 and 1590_._340_._peg_._239 and 1590_._340_._peg_._2654 and 1590_._340_._peg_._2926 and 1590_._340_._peg_._3125 and 1590_._340_._peg_._3130 and 1590_._340_._peg_._3258 and 1590_._340_._peg_._532 and 1590_._340_._peg_._534 and 1590_._340_._peg_._535 and 1590_._340_._peg_._569 and 1590_._340_._peg_._570 and 1590_._340_._peg_._600 and 1590_._340_._peg_._602 and 1590_._340_._peg_._623 and 1590_._340_._peg_._631 and 1590_._340_._peg_._642 and 1590_._340_._peg_._646 and 1590_._340_._peg_._907 and 1590_._340_._peg_._908 and 1590_._340_._peg_._918 and 1590_._340_._peg_._919

207. aldehyde dehydrogenase (glyoxylate, NAD) (rxn05734_c)
   H2O + NAD + Glyoxalate <-> NADH + 2 H+ + Oxalate  (cytosol)
   Genes: 1590_._340_._peg_._267

208. CDP-diacylglycerol synthetase (n-C16:1) (rxn08310_c), EC 2.7.7.41
   CTP + 1,2-dihexadec-9-enoyl-sn-glycerol 3-phosphate <-> PPi + H+ + CDP-1,2-dihexadec-9-enoylglycerol  (cytosol)
   Genes: 1590_._340_._peg_._1032

209. anteisopentadecanoyl-phosphatidate cytidylyltransferase (rxn10224_c), EC 2.7.7.41
   CTP + 1,2-dianteisopentadecanoyl-sn-glycerol 3-phosphate <-> PPi + H+ + CDP-1,2-dianteisopentadecanoylglycerol  (cytosol)
   Genes: 1590_._340_._peg_._1032

210. palmitoyl-lipoteichoic acid synthesis (n=24), unlinked, D-alanine substituted (rxn10316_c)
   24 ATP + 24 D-Alanine + Palmitoyllipoteichoic acid (n=24), linked, unsubstituted -> 24 PPi + 24 AMP + 48 H+ + Palmitoyllipoteichoic acid (n=24), linked, D-alanine substituted  (cytosol)
   Genes: 1590_._340_._peg_._1062

211. isohexadecanoyl-lipoteichoic acid synthesis (n=24), unlinked, D-alanine substituted (rxn10324_c)
   24 ATP + 24 D-Alanine + Isohexadecanoyllipoteichoic acid (n=24), linked, unsubstituted -> 24 PPi + 24 AMP + 48 H+ + Isohexadecanoyllipoteichoic acid (n=24), linked, D-alanine substituted  (cytosol)
   Genes: 1590_._340_._peg_._1062

212. Maltodextrin glucosidase (dextrin) (rxn09989_c)
   5 H2O + Dextrin -> 6 D-Glucose  (cytosol)
   Genes: 1590_._340_._peg_._374 or 1590_._340_._peg_._388 or 1590_._340_._peg_._391

213. anteisopentadecanoyl-lipoteichoic acid synthesis (n=24), linked, glucose substituted (rxn10305_c), EC 2.4.1.52
   24 UDP-glucose + Anteisopentadecanoyllipoteichoic acid (n=24), linked, unsubstituted <-> 24 UDP + Anteisopentadecanoyllipoteichoic acid (n=24), linked, glucose substituted  (cytosol)
   Genes: 1590_._340_._peg_._1632 or 1590_._340_._peg_._1633 or 1590_._340_._peg_._1634 or 1590_._340_._peg_._3071

214. UDPglucosamine 4-epimerase (rxn02737_c), EC 5.1.3.16
   UDP-glucosamine <-> UDP-galactosamine  (cytosol)
   Genes: 1590_._340_._peg_._1377 or 1590_._340_._peg_._2863 or 1590_._340_._peg_._83 or 1590_._340_._peg_._940

215. Arbutin 6-phosphate glucohydrolase (rxn08025_c), EC 3.2.1.86
   H2O + Arbutin-6P <-> D-glucose-6-phosphate + Quinol  (cytosol)
   Genes: 1590_._340_._peg_._107 or 1590_._340_._peg_._110 or 1590_._340_._peg_._111 or 1590_._340_._peg_._1255 or 1590_._340_._peg_._1759 or 1590_._340_._peg_._1965 or 1590_._340_._peg_._1966 or 1590_._340_._peg_._2166 or 1590_._340_._peg_._2238 or 1590_._340_._peg_._2800

216. trehalose 6-phosphate:phosphate b-D-glucosyltransferase (rxn04020_c), EC 2.4.1.216
   Phosphate + Trehalose 6-phosphate <-> D-glucose-6-phosphate + beta-D-Glucose 1-phosphate  (cytosol)
   Genes: 1590_._340_._peg_._255

217. 6-phospho-beta-glucosidase (rxn09992_c)
   H2O + Salicin-6P -> D-glucose-6-phosphate + Saligenin  (cytosol)
   Genes: 1590_._340_._peg_._107 or 1590_._340_._peg_._110 or 1590_._340_._peg_._111 or 1590_._340_._peg_._1255 or 1590_._340_._peg_._1759 or 1590_._340_._peg_._1965 or 1590_._340_._peg_._1966 or 1590_._340_._peg_._2166 or 1590_._340_._peg_._2238 or 1590_._340_._peg_._2800

218. citrate oxaloacetate-lyase (forming acetate from the pro-S carboxymethyl group of citrate) (rxn00265_c), EC 4.1.3.6
   Citrate <-> Acetate + Oxaloacetate  (cytosol)
   Genes: 1590_._340_._peg_._1623 or 1590_._340_._peg_._1624 or 1590_._340_._peg_._1622

219. ATP:erythritol 4-phosphotransferase (rxn01754_c), EC 2.7.1.27
   ATP + Phycite <-> ADP + D-Erythritol 4-phosphate  (cytosol)
   Genes: 1590_._340_._peg_._2102 or 1590_._340_._peg_._2789

220. 3-Oxooctodecanoyl-ACP:malonyl-[acyl-carrier-protein] C-acyltransferase (decarboxylating) (rxn05460_c), EC 2.3.1.0
   hexadecanoyl-acp + Malonyl-acyl-carrierprotein- -> CO2 + ACP + 3-Oxooctodecanoyl-ACP  (cytosol)
   Genes: (1590_._340_._peg_._671 or 1590_._340_._peg_._890) and 1590_._340_._peg_._675

221. rxn04132 (rxn04132_c)
   H2O + 5-Hydroxyisourate -> CO2 + H+ + (R)-Allantoin  (cytosol)

222. L-Lactate dehydrogenase (menaquinone) (rxn08793_c), EC 1.1.2.3
   L-Lactate + Menaquinone 8 -> Pyruvate + Menaquinol 8  (cytosol)
   Genes: 1590_._340_._peg_._1617 or 1590_._340_._peg_._2518 or 1590_._340_._peg_._2772 or 1590_._340_._peg_._2844 or 1590_._340_._peg_._3137

223. anteisopentadecanoyl-lipoteichoic acid synthesis (n=24), unlinked, D-alanine substituted (rxn10323_c)
   24 ATP + 24 D-Alanine + Anteisopentadecanoyllipoteichoic acid (n=24), linked, unsubstituted -> 24 PPi + 24 AMP + 47 H+ + Anteisopentadecanoyllipoteichoic acid (n=24), linked, D-alanine substituted  (cytosol)
   Genes: 1590_._340_._peg_._1062

224. Se-Adenosylselenohomocysteine hydrolase (rxn03378_c), EC 3.3.1.1
   H2O + Se-Adenosylselenohomocysteine <-> Adenosine + Selenohomocysteine  (cytosol)
   Genes: 1590_._340_._peg_._661

225. L-Serine hydro-lyase (adding homocysteine) (rxn03380_c), EC 4.2.1.22
   L-Serine + Selenohomocysteine <-> H2O + Selenocystathionine  (cytosol)
   Genes: 1590_._340_._peg_._445

226. ATP:protein-L-histidine N(pi)-phosphotransferase (rxn06197_c), EC 2.7.13.1
   ATP + Protein histidine <-> ADP + H+ + Protein N-pros-phosphohistidine  (cytosol)
   Genes: 1590_._340_._peg_._2622 or 1590_._340_._peg_._407 or 1590_._340_._peg_._491

227. isotetradecanoyl-lipoteichoic acid synthesis (n=24), linked, glucose substituted (rxn10303_c), EC 2.4.1.52
   24 UDP-glucose + Isotetradecanoyllipoteichoic acid (n=24), linked, unsubstituted <-> 24 UDP + Isotetradecanoyllipoteichoic acid (n=24), linked, glucose substituted  (cytosol)
   Genes: 1590_._340_._peg_._1632 or 1590_._340_._peg_._1633 or 1590_._340_._peg_._1634 or 1590_._340_._peg_._3071

228. CDP-diacylglycerol synthetase (n-C18:1) (rxn08312_c), EC 2.7.7.41
   CTP + 1,2-dioctadec-11-enoyl-sn-glycerol 3-phosphate <-> PPi + H+ + CDP-1,2-dioctadec-11-enoylglycerol  (cytosol)
   Genes: 1590_._340_._peg_._1032

229. rxn06750 (rxn06750_c), EC 2.4.99.8
   CMP-N-acetylneuraminate + GM2 <-> CMP + H+ + GD2  (cytosol)
   Genes: 1590_._340_._peg_._610

230. CDP-diacylglycerol synthetase (n-C16:0) (rxn08309_c), EC 2.7.7.41
   CTP + 1,2-dihexadecanoyl-sn-glycerol 3-phosphate <-> PPi + H+ + CDP-1,2-dihexadecanoylglycerol  (cytosol)
   Genes: 1590_._340_._peg_._1032

231. PPTT (rxn03892_c), EC 2.5.1.-, 2.5.1.33
   Isopentenyldiphosphate + pendp -> PPi + H+ + all-trans-Hexaprenyl diphosphate  (cytosol)
   Genes: (1590_._340_._peg_._1586 or 1590_._340_._peg_._2346) or 1590_._340_._peg_._1587

232. trans-hexaprenyltranstransferase (rxn03891_c), EC 2.5.1.-, 2.5.1.30
   Isopentenyldiphosphate + all-trans-Hexaprenyl diphosphate -> PPi + H+ + all-trans-Heptaprenyl diphosphate  (cytosol)
   Genes: (1590_._340_._peg_._1586 or 1590_._340_._peg_._2346) and 1590_._340_._peg_._1587

233. rxn12008 (rxn12008_c), EC 2.5.1.-
   Isopentenyldiphosphate + all-trans-Heptaprenyl diphosphate -> PPi + H+ + Farnesylfarnesylgeraniol  (cytosol)

234. 4-methyl-trans-pent-2-enoyl-ACP:NAD+ oxidoreductase (A-specific) (rxn05445_c), EC 1.3.1.0
   NADH + H+ + 4-methyl-trans-pent-2-enoyl-ACP -> NAD + 4-methyl-pentanoyl-ACP  (cytosol)
   Genes: 1590_._340_._peg_._681

235. 4-methyl-pentanoyl-ACP:malonyl-[acyl-carrier-protein] C-acyltransferase (decarboxylating) (rxn05413_c), EC 2.3.1.0
   Malonyl-acyl-carrierprotein- + 4-methyl-pentanoyl-ACP -> CO2 + ACP + 6-methyl-3-oxo-heptanoyl-ACP  (cytosol)
   Genes: (1590_._340_._peg_._671 or 1590_._340_._peg_._890) and 1590_._340_._peg_._675

236. 12-methyl-trans-tridec-2-enoyl-ACP:NAD+ oxidoreductase (A-specific) (rxn05449_c), EC 1.3.1.0
   NADH + H+ + 12-methyl-trans-tridec-2-enoyl-ACP -> NAD + 12-methyl-tridecanoyl-ACP  (cytosol)
   Genes: 1590_._340_._peg_._681

237. 12-methyl-tridecanoyl-ACP:malonyl-[acyl-carrier-protein] C-acyltransferase (decarboxylating) (rxn05429_c), EC 2.3.1.0
   Malonyl-acyl-carrierprotein- + 12-methyl-tridecanoyl-ACP -> CO2 + ACP + 14-methyl-3-oxo-pentadecanoyl-ACP  (cytosol)
   Genes: (1590_._340_._peg_._671 or 1590_._340_._peg_._890) and 1590_._340_._peg_._675

238. [Protein]-L-serine epimerase (rxn06870_c), EC 5.1.1.16
   Protein serine <-> [Protein]-D-serine  (cytosol)
   Genes: 1590_._340_._peg_._2646

239. ADP:D-ribose-5-phosphate adenylyltransferase (rxn00773_c), EC 2.7.7.35
   ADP + ribose-5-phosphate <-> Phosphate + ADPribose  (cytosol)
   Genes: 1590_._340_._peg_._2395 or 1590_._340_._peg_._2842

240. CMP-N-acetylneuraminate:alpha-N-acetylneuraminyl-2,3-beta-D-galactoside alpha-2,8-N-acetylneuraminyltransferase (rxn06728_c), EC 2.4.99.8
   CMP-N-acetylneuraminate + alpha-N-Acetylneuraminyl-2,3-beta-D-galactosyl-R <-> CMP + H+ + alpha-N-Acetylneuraminyl-2,8-alpha-N-acetylneuraminyl-2,3-beta-D- galactosyl-R  (cytosol)
   Genes: 1590_._340_._peg_._610

241. isohexadecanoyl-lipoteichoic acid synthesis (n=24), linked, glucose substituted (rxn10306_c), EC 2.4.1.52
   24 UDP-glucose + Isohexadecanoyllipoteichoic acid (n=24), linked, unsubstituted <-> 24 UDP + Isohexadecanoyllipoteichoic acid (n=24), linked, glucose substituted  (cytosol)
   Genes: 1590_._340_._peg_._1632 or 1590_._340_._peg_._1633 or 1590_._340_._peg_._1634 or 1590_._340_._peg_._3071

242. Lysolecithin 2,3-acylmutase (rxn02391_c), EC 5.4.1.1
   3-Lysolecithin <-> 2-Lysolecithin  (cytosol)
   Genes: 1590_._340_._peg_._3167

243. ADP:alpha-D-aldose-1-phosphate adenylyltransferase (rxn06322_c), EC 2.7.7.36
   ADP + beta-L-Aldose 1-phosphate <-> Phosphate + H+ + ADP-aldose  (cytosol)
   Genes: 1590_._340_._peg_._1739

244. isopentadecanoyl-phosphatidate cytidylyltransferase (rxn10223_c), EC 2.7.7.41
   CTP + 1,2-diisopentadecanoyl-sn-glycerol 3-phosphate <-> PPi + H+ + CDP-1,2-diisopentadecanoylglycerol  (cytosol)
   Genes: 1590_._340_._peg_._1032

245. Dihydrolipoamide:NAD+ oxidoreductase (rxn01241_c), EC 1.8.1.4
   NAD + Dihydrolipoamide <-> NADH + H+ + Lipoamide  (cytosol)
   Genes: 1590_._340_._peg_._1415

246. 2-oxoglutarate:[dihydrolipoyllysine-residue succinyltransferase]-lipoyllysine 2-oxidoreductase (decarboxylating, acceptor-succinylating) (rxn01243_c), EC 1.2.4.2
   2-Oxoglutarate + H+ + Lipoamide <-> CO2 + S-Succinyldihydrolipoamide  (cytosol)
   Genes: 1590_._340_._peg_._3306

247. 6-phospho-beta-D-glucosyl-(1->4)-D-glucose 6-phosphoglucohydrolase (rxn00608_c), EC 3.2.1.86
   H2O + cellobiose 6-phoshate -> D-Glucose + D-glucose-6-phosphate  (cytosol)
   Genes: (1590_._340_._peg_._107 or 1590_._340_._peg_._110 or 1590_._340_._peg_._111 or 1590_._340_._peg_._1255 or 1590_._340_._peg_._1759 or 1590_._340_._peg_._1965 or 1590_._340_._peg_._1966 or 1590_._340_._peg_._2166 or 1590_._340_._peg_._2238 or 1590_._340_._peg_._2800) or (1590_._340_._peg_._107 or 1590_._340_._peg_._110 or 1590_._340_._peg_._111 or 1590_._340_._peg_._1255 or 1590_._340_._peg_._1759 or 1590_._340_._peg_._1965 or 1590_._340_._peg_._1966 or 1590_._340_._peg_._2166 or 1590_._340_._peg_._2238 or 1590_._340_._peg_._2800)

248. 8-methyl-trans-non-2-enoyl-ACP:NAD+ oxidoreductase (A-specific) (rxn05447_c), EC 1.3.1.0
   NADH + H+ + 8-methyl-trans-non-2-enoyl-ACP -> NAD + 8-methyl-nonanoyl-ACP  (cytosol)
   Genes: 1590_._340_._peg_._681

249. 8-methyl-nonanoyl-ACP:malonyl-[acyl-carrier-protein] C-acyltransferase (decarboxylating) (rxn05421_c), EC 2.3.1.0
   Malonyl-acyl-carrierprotein- + 8-methyl-nonanoyl-ACP -> CO2 + ACP + 10-methyl-3-oxo-undecanoyl-ACP  (cytosol)
   Genes: (1590_._340_._peg_._671 or 1590_._340_._peg_._890) and 1590_._340_._peg_._675

250. Undecaprenyl-diphospho-N-acetylmuramoyl-(N-acetylglucosamine)- (rxn03409_c), EC 6.3.1.2
   ATP + NH3 + Undecaprenyl-diphospho-N-acetylmuramoyl--N-acetylglucosamine-L-ala-D-glu-meso-2-6-diaminopimeloyl-D-ala-D-ala -> ADP + Phosphate + H+ + Undecaprenyl-diphospho-N-acetylmuramoyl-(N-acetylglucosamine)-L-alanyl-D-glutaminyl-meso-2,6-diaminopimeloyl-D-alanyl-D-alanine  (cytosol)
   Genes: 1590_._340_._peg_._591

251. adenylate kinase (Inorganic triphosphate) (rxn10052_c)
   AMP + Triphosphate <-> ADP + PPi  (cytosol)
   Genes: 1590_._340_._peg_._1580

252. rxn04133 (rxn04133_c)
   H2O + 5-Hydroxyisourate -> CO2 + H+ + Allantoin  (cytosol)

253. Acetamide amidohydrolase (rxn00231_c), EC 3.5.1.4
   H2O + Acetamide -> NH3 + Acetate  (cytosol)
   Genes: 1590_._340_._peg_._2245

254. hydrogen peroxide reductase (thioredoxin) (rxn09296_c), EC 1.11.1.-
   H2O2 + trdrd -> 2 H2O + trdox  (cytosol)
   Genes: Thioredoxin or Thioredoxin or Thioredoxin

255. trans-Octodec-2-enoyl-ACP:NAD+ oxidoreductase (A-specific) (rxn05464_c), EC 1.3.1.0
   NADH + H+ + trans-Octodec-2-enoyl-ACP -> NAD + Octodecanoyl-ACP  (cytosol)
   Genes: 1590_._340_._peg_._681

256. rxn06759 (rxn06759_c), EC 2.4.99.8
   CMP-N-acetylneuraminate + GM1 <-> CMP + H+ + GD1b  (cytosol)
   Genes: 1590_._340_._peg_._610

257. CDP-diacylglycerol synthetase (n-C14:0) (rxn08307_c), EC 2.7.7.41
   CTP + 1,2-ditetradecanoyl-sn-glycerol 3-phosphate <-> PPi + H+ + CDP-1,2-ditetradecanoylglycerol  (cytosol)
   Genes: 1590_._340_._peg_._1032

258. 2-dehydropantoate formaldehyde-lyase (3-methyl-2-oxobutanoate-forming) (rxn00905_c), EC 2.1.2.11, 4.1.2.12
   2-Dehydropantoate <-> Formaldehyde + 3-Methyl-2-oxobutanoate  (cytosol)
   Genes: 1590_._340_._peg_._1913

259. formaldehyde:NAD+ oxidoreductase (mycothiol-formylating) (rxn03618_c), EC 1.2.1.-, 1.2.1.66
   NAD + Formaldehyde + Mycothiol <-> NADH + H+ + S-Formylmycothiol  (cytosol)
   Genes: 1590_._340_._peg_._2698

260. rxn11584 (rxn11584_c), EC 3.1.8.1
   H2O + Aryl dialkyl phosphate <-> H+ + Phenol + Dialkyl phosphate  (cytosol)
   Genes: 1590_._340_._peg_._942

261. CDP-glycerol:poly(glycerophosphate) glycerophosphotransferase (rxn10192_c), EC 2.7.8.12
   45 CDPglycerol + N-Acetyl-beta-D-mannosaminyl-1,4-N-acetyl-D- glucosaminyldiphosphoundecaprenol -> 45 CMP + 45 H+ + Prenol-45n teichoic acid  (cytosol)

262. Poly(glycerol-phosphate) alpha-glucosyltransferase (rxn10193_c), EC 2.4.1.52
   45 UDP-glucose + Prenol-45n teichoic acid <-> 45 UDP + Prenol-45n teichoic acid-glucose substituted  (cytosol)
   Genes: 1590_._340_._peg_._1632 or 1590_._340_._peg_._1633 or 1590_._340_._peg_._1634 or 1590_._340_._peg_._3071

263. D-alanine-poly(phosphoribitol) ligase (rxn10191_c), EC 6.1.1.13
   45 ATP + 45 D-Alanine + Prenol-45n teichoic acid -> 45 PPi + 45 AMP + 90 H+ + Prenol-45n teichoic acid-alanine substituted  (cytosol)
   Genes: 1590_._340_._peg_._1059 and 1590_._340_._peg_._1060 and 1590_._340_._peg_._1062

264. Lysophospholipase L1 (2-acylglycerophosphoglycerol, n-C18:0) (periplasm) (rxn08815_c), EC 3.1.1.5
   H+ + ocdca + Glycerophosphoglycerol -> H2O + 1-Acyl-sn-glycero-3-phosphoglycerol octadecanoyl  (cytosol)

265. Phospholipase A2 (phosphatidylglycerol, n-C18:0) (periplasm) (rxn09163_c), EC 3.1.1.4
   H+ + ocdca + 1-Acyl-sn-glycero-3-phosphoglycerol octadecanoyl -> H2O + Phosphatidylglycerol dioctadecanoyl  (cytosol)

266. stearoyl-cardiolipin synthase (rxn10336_c)
   2 Phosphatidylglycerol dioctadecanoyl -> Glycerol + Stearoylcardiolipin (B. subtilis)  (cytosol)

267. TECA4S (rxn10197_c)
   H2O + 30 UDP-glucose + 30 UDP-N-acetyl-D-galactosamine -> 30 UDP + 30 H+ + 30 UMP + tcam  (cytosol)

268. 2-octaprenylphenol hydroxylase (rxn12225_c)
   O2 + 2 2-Octaprenylphenol -> 2 2-Octaprenyl-6-hydroxyphenol  (cytosol)

269. Lysophospholipase L2 (2-acylglycerophosphoethanolamine, n-C18:0) (rxn08843_c), EC 3.1.1.5
   H+ + Glycerophosphoethanolamine + ocdca -> H2O + 2-Acyl-sn-glycero-3-phosphoethanolamine (n-C18:0)  (cytosol)

270. Phospholipase A1 (phosphatidylethanolamine, n-C18:0) (periplasm) (rxn09135_c), EC 3.1.1.32
   H+ + ocdca + 2-Acyl-sn-glycero-3-phosphoethanolamine (n-C18:0) -> H2O + phosphatidylethanolamine dioctadecanoyl  (cytosol)

271. Squalene epoxidase, endoplasmic reticular (NAD) (rxn13399_c)
   H2O + NAD + Squalene 2,3-oxide -> NADH + O2 + H+ + Supraene  (cytosol)

272. 2-octaprenyl-6-methoxyphenol hydroxylase (rxn12224_c)
   O2 + 2-Octaprenyl-6-methoxyphenol -> H2O + 2-Octaprenyl-6-methoxy-1,4-benzoquinone  (cytosol)

273. Adenosine 3',5'-bisphosphate 3'-phosphohydrolase (rxn00137_c), EC 3.1.3.7
   H2O + Adenosine 3-5-bisphosphate -> Phosphate + AMP  (cytosol)

274. Methyltransferase (rxn11944_c), EC 2.1.1.-
   S-Adenosyl-L-methionine + Tetrahydropteroyltri-L-glutamate -> S-Adenosyl-homocysteine + H+ + 5-Methyltetrahydropteroyltri-L-glutamate  (cytosol)
   Genes: 1590_._340_._peg_._1737 or 1590_._340_._peg_._2747

275. S-Adenosyl-L-methionine:unsaturated-phospholipid methyltransferase (methenylating) (rxn06372_c), EC 2.1.1.16
   S-Adenosyl-L-methionine + Phospholipid olefinic fatty acid <-> S-Adenosyl-homocysteine + H+ + Phospholipid methylene fatty acid  (cytosol)
   Genes: 1590_._340_._peg_._42

276. S-adenosylmethione:2-demthylmenaquinone methyltransferase (menaquinone 7) (rxn13661_c)
   S-Adenosyl-homocysteine + H+ + Menaquinone 7 -> S-Adenosyl-L-methionine + 2dmmq7  (cytosol)

277. 1,4-dihydroxy-2-naphthoate octaprenyltransferase (rxn05267_c)
   NADH + CO2 + PPi + H+ + 2dmmq7 -> NAD + 1-4-Dihydroxy-2-naphthoate + all-trans-Heptaprenyl diphosphate  (cytosol)

278. ADP:alpha-D-aldose-1-phosphate adenylyltransferase (rxn12158_c), EC 2.7.7.36
   ADP + Glucose-1-phosphate <-> Phosphate + ADPglucose  (cytosol)
   Genes: 1590_._340_._peg_._1739

279. glycogen synthase (ADPGlc) (rxn08615_c), EC 2.4.1.21
   ADPglucose + glycogen(n-1) <-> ADP + Glycogen  (cytosol)
   Genes: 1590_._340_._peg_._249

280. 1,4-alpha-glucan-branching enzyme (rxn05740_c)
   Phosphate + Glycogen <-> Glucose-1-phosphate + glycogen(n-1)  (cytosol)
   Genes: 1590_._340_._peg_._250

281. biotin-carboxyl-carrier-protein:carbon-dioxide ligase (ADP-forming) (rxn06672_c), EC 6.3.4.14
   ATP + H2CO3 + Holo-[carboxylase] <-> ADP + Phosphate + H+ + Carboxybiotin-carboxyl-carrier protein  (cytosol)
   Genes: (1590_._340_._peg_._2120 or 1590_._340_._peg_._2760) and (1590_._340_._peg_._678 or 1590_._340_._peg_._892)

282. Acetyl-CoA:carbon-dioxide ligase (ADP-forming) (rxn06673_c), EC 6.4.1.2
   Acetyl-CoA + Carboxybiotin-carboxyl-carrier protein -> Malonyl-CoA + Holo-[carboxylase]  (cytosol)
   Genes: (1590_._340_._peg_._679 or 1590_._340_._peg_._893) and (1590_._340_._peg_._680 or 1590_._340_._peg_._894)